One subsystem of Path2Models BMID000000142804, a genome-scale metabolic model of Enterococcus sp. 7L76: 1 reaction and 1 gene.
The model assigns no subsystems; reactions are grouped by the KEGG pathway of their KEGG reaction, so a group may be only a fragment of its pathway. Arrows are two-way because the pipeline did not curate directions.

1. 2-Acetolactate carboxy-lyase, EC 4.1.1.5
   H(+) + 2-acetyllactate ⇌ CO(2) + (R)-acetoin  (intracellular)
   Genes: ENT_06430

Subsystem: C5-Branched dibasic acid metabolism